A KEGG organism pathway
Organism: Mesocricetus auratus (golden hamster) (Eukaryotes > Animals > Mammals > Rodents)
Genes are placed on KEGG's reference pathway by orthology. The organism may not use every step.

Reaction sequence 1
1) Oxaloacetate + Acetyl-CoA => Citrate. Citrate + CoA <=> Acetyl-CoA + H2O + Oxaloacetate (R00351, EC 2.3.3.1). Catalysed by citrate synthase: Cs (101826819).
2) Citrate => Isocitrate. Citrate <=> cis-Aconitate + H2O (R01325, EC 4.2.1.3). Catalysed by aconitate hydratase: Aco1 (101826983), Aco2 (101840520). Then: Isocitrate <=> cis-Aconitate + H2O (R01900, EC 4.2.1.3). Catalysed by aconitate hydratase: Aco1, Aco2. Alternatively: Citrate <=> Isocitrate (R01324, EC 4.2.1.3). Catalysed by aconitate hydratase: Aco1, Aco2.
3) Isocitrate => 2-Oxoglutarate. Isocitrate + NADP+ <=> Oxalosuccinate + NADPH + H+ (R01899, EC 1.1.1.42). Catalysed by isocitrate dehydrogenase: Idh2 (101826284), Idh1 (101836103). Then: Oxalosuccinate <=> 2-Oxoglutarate + CO2 (R00268, EC 1.1.1.42). Catalysed by isocitrate dehydrogenase: Idh2, Idh1. Alternatively: Isocitrate + NADP+ <=> 2-Oxoglutarate + CO2 + NADPH + H+ (R00267, EC 1.1.1.42). Catalysed by isocitrate dehydrogenase: Idh2, Idh1. Alternatively: Isocitrate + NAD+ <=> 2-Oxoglutarate + CO2 + NADH + H+ (R00709, EC 1.1.1.41). Catalysed by isocitrate dehydrogenase (NAD+): Idh3g (101834690), 101835451, Idh3a (101838042), Idh3b (101840901).

Further reactions
  3-Methyl-2-oxobutanoic acid <=> L-Valine. L-Valine + 2-Oxoglutarate <=> 3-Methyl-2-oxobutanoic acid + L-Glutamate (R01214, EC 2.6.1.42). Catalysed by branched-chain amino acid aminotransferase: Bcat1 (101835684), Bcat2 (101842389).
  (S)-3-Methyl-2-oxopentanoic acid <=> L-Isoleucine. L-Isoleucine + 2-Oxoglutarate <=> (S)-3-Methyl-2-oxopentanoic acid + L-Glutamate (R02199, EC 2.6.1.42). Catalysed by branched-chain amino acid aminotransferase: Bcat1, Bcat2.
  L-Glutamate => N-Acetyl-L-glutamate. Acetyl-CoA + L-Glutamate <=> CoA + N-Acetyl-L-glutamate (R00259, EC 2.3.1.1). Catalysed by N-acetylglutamate synthase: Nags (101837415).
  N-Acetylornithine => L-Ornithine. N-Acetylornithine + H2O <=> Acetate + L-Ornithine (R00669, EC 3.5.1.14). Catalysed by aminoacylase: Acy1 (101822669).
  2-Oxoglutarate <=> L-Glutamate. L-Alanine + 2-Oxoglutarate <=> Pyruvate + L-Glutamate (R00258, EC 2.6.1.2). Catalysed by alanine transaminase: Gpt2 (101822681), Gpt (101842664).
  Links 2-Oxoglutarate + L-Phenylalanine and L-Glutamate + Phenylpyruvate. L-Phenylalanine + 2-Oxoglutarate <=> Phenylpyruvate + L-Glutamate (R00694, EC 2.6.1.1). Catalysed by aspartate aminotransferase, cytoplasmic: Got1l1 (101824766), Got1 (101840215); aspartate aminotransferase, mitochondrial: Got2 (101834566).
  Links 2-Oxoglutarate + L-Tyrosine and L-Glutamate + 3-(4-Hydroxyphenyl)pyruvate. L-Tyrosine + 2-Oxoglutarate <=> 3-(4-Hydroxyphenyl)pyruvate + L-Glutamate (R00734, EC 2.6.1.1). Catalysed by aspartate aminotransferase, cytoplasmic: Got1l1, Got1; aspartate aminotransferase, mitochondrial: Got2.
  2-Oxoglutarate => Succinyl-CoA. 2-Oxoglutarate + CoA + NAD+ <=> Succinyl-CoA + CO2 + NADH + H+ (R08549, EC 1.2.1.105). Catalysed by 2-oxoglutarate dehydrogenase E1 component: Ogdhl (101830451), Ogdh (101835907); dihydrolipoyl dehydrogenase: Dld (101831240); 2-oxoglutarate dehydrogenase E2 component (dihydrolipoamide succinyltransferase): Dlst (101833467).
  2-Oxoadipate => Glutaryl-CoA. 2-Oxoadipate + CoA + NAD+ <=> Glutaryl-CoA + CO2 + NADH + H+ (R01933, EC 1.2.1.-). Catalysed by dihydrolipoyl dehydrogenase: Dld; 2-oxoglutarate dehydrogenase E2 component (dihydrolipoamide succinyltransferase): Dlst; 2-oxoadipate dehydrogenase E1 component: Dhtkd1 (101828306).
  2-Oxoadipate <=> L-2-Aminoadipate. L-2-Aminoadipate + 2-Oxoglutarate <=> 2-Oxoadipate + L-Glutamate (R01939, EC 2.6.1.39). Catalysed by kynurenine/2-aminoadipate aminotransferase: Aadat (101832461).
  Pyruvate => Acetyl-CoA. Pyruvate + CoA + NAD+ <=> Acetyl-CoA + CO2 + NADH + H+ (R00209, EC 1.2.1.104). Catalysed by pyruvate dehydrogenase E1 component subunit alpha: Pdha2 (101826990), Pdha1 (101830244); pyruvate dehydrogenase E1 component subunit beta: Pdhb (101844675); dihydrolipoyl dehydrogenase: Dld; pyruvate dehydrogenase E2 component (dihydrolipoyllysine-residue acetyltransferase): Dlat (101836522).
  3-Methyl-2-oxobutanoic acid => 2-Methylpropanoyl-CoA. 3-Methyl-2-oxobutanoic acid + CoA + NAD+ <=> 2-Methylpropanoyl-CoA + CO2 + NADH + H+ (R01210, EC 1.2.1.25). Catalysed by 2-oxoisovalerate dehydrogenase E1 component subunit alpha: Bckdha (101835122); 2-oxoisovalerate dehydrogenase E1 component subunit beta: Bckdhb (101837870); dihydrolipoyl dehydrogenase: Dld; 2-oxoisovalerate dehydrogenase E2 component (dihydrolipoyl transacylase): Dbt (101832730).
  2-Oxobutanoate <=> (S)-2-Aminobutanoate. (S)-2-Aminobutanoate + 2-Oxoglutarate <=> 2-Oxobutanoate + L-Glutamate (R10991, EC 2.6.1.42). Catalysed by branched-chain amino acid aminotransferase: Bcat1, Bcat2.
  2-Oxobutanoate <=> (S)-2-Aminobutanoate. L-Alanine + 2-Oxobutanoate <=> Pyruvate + (S)-2-Aminobutanoate (R10992, EC 2.6.1.44). Catalysed by alanine-glyoxylate transaminase / (R)-3-amino-2-methylpropionate-pyruvate transaminase: Agxt2 (101838780).
  (S)-3-Methyl-2-oxopentanoic acid => (S)-2-Methylbutanoyl-CoA. (S)-3-Methyl-2-oxopentanoic acid + CoA + NAD+ <=> (S)-2-Methylbutanoyl-CoA + CO2 + NADH + H+ (R03171, EC 1.2.1.25). Catalysed by 2-oxoisovalerate dehydrogenase E1 component subunit alpha: Bckdha; 2-oxoisovalerate dehydrogenase E1 component subunit beta: Bckdhb; dihydrolipoyl dehydrogenase: Dld; 2-oxoisovalerate dehydrogenase E2 component (dihydrolipoyl transacylase): Dbt.
  Oxaloacetate <=> L-Aspartate. L-Aspartate + 2-Oxoglutarate <=> Oxaloacetate + L-Glutamate (R00355, EC 2.6.1.1). Catalysed by aspartate aminotransferase, cytoplasmic: Got1l1, Got1; aspartate aminotransferase, mitochondrial: Got2.
  4-Methyl-2-oxopentanoate <=> L-Leucine. L-Leucine + 2-Oxoglutarate <=> 4-Methyl-2-oxopentanoate + L-Glutamate (R01090, EC 2.6.1.42). Catalysed by branched-chain amino acid aminotransferase: Bcat1, Bcat2.
  4-Methyl-2-oxopentanoate => 3-Methylbutanoyl-CoA. 4-Methyl-2-oxopentanoate + CoA + NAD+ <=> 3-Methylbutanoyl-CoA + CO2 + NADH + H+ (R01651, EC 1.2.1.25). Catalysed by 2-oxoisovalerate dehydrogenase E1 component subunit alpha: Bckdha; 2-oxoisovalerate dehydrogenase E1 component subunit beta: Bckdhb; dihydrolipoyl dehydrogenase: Dld; 2-oxoisovalerate dehydrogenase E2 component (dihydrolipoyl transacylase): Dbt.
  L-Alanine <=> Pyruvate. L-Alanine + Glyoxylate <=> Pyruvate + Glycine (R00369, EC 2.6.1.44). Catalysed by alanine-glyoxylate transaminase / (R)-3-amino-2-methylpropionate-pyruvate transaminase: Agxt2; alanine-glyoxylate transaminase / serine-glyoxylate transaminase / serine-pyruvate transaminase: Agxt (101836461).
  Links 2-Oxo-5-methylthiopentanoic acid and Homomethionine. 2-Oxo-5-methylthiopentanoic acid + L-Amino acid <=> Homomethionine + 2-Oxo acid (R08622, EC 2.6.1.-). Catalysed by branched-chain amino acid aminotransferase: Bcat1, Bcat2.
  Links 2-Oxo-6-methylthiohexanoic acid and Dihomomethionine. 2-Oxo-6-methylthiohexanoic acid + L-Amino acid <=> Dihomomethionine + 2-Oxo acid (R08626, EC 2.6.1.-). Catalysed by branched-chain amino acid aminotransferase: Bcat1, Bcat2.

This pathway is 2-Oxocarboxylic acid metabolism - Mesocricetus auratus (golden hamster).
KEGG pathway maua01210
Class: Pathway map

2-Oxocarboxylic acids, also called 2-oxo acids and alpha-keto acids, are the most elementary set of metabolites that includes pyruvate (2-oxopropanoate), 2-oxobutanoate, oxaloacetate (2-oxosuccinate) and 2-oxoglutarate. This diagram illustrates the architecture of chain extension and modification reaction modules for 2-oxocarboxylic acids. The chain extension module RM001 is a tricarboxylic pathway where acetyl-CoA derived carbon is used to extend the chain length by one. The chain modification modules RM002 (including RM032) and RM033, together with a reductive amination step (RC00006 or RC00036), generate basic and branched-chain amino acids, respectively. The modification module RM030 is used in the biosynthesis of glucosinolates, a class of plant secondary metabolites, for conversion to oxime followed by addition of thio-glucose moiety. Furthermore, the chain extension from 2-oxoadipate to 2-oxosuberate is followed by coenzyme B biosynthesis in methonogenic archaea.

Modules complete in this genome
  Lysine degradation, lysine => saccharopine => acetoacetyl-CoA (M00032)
  Citrate cycle, first carbon oxidation, oxaloacetate => 2-oxoglutarate (M00010)
  Citrate cycle, second carbon oxidation, 2-oxoglutarate => oxaloacetate (M00011)
  Pyruvate oxidation, pyruvate => acetyl-CoA (M00307)

Related pathways
  Citrate cycle (TCA cycle); Arginine biosynthesis; Alanine, aspartate and glutamate metabolism; Glycine, serine and threonine metabolism; Cysteine and methionine metabolism; Valine, leucine and isoleucine biosynthesis; Lysine degradation; Pyruvate metabolism; Propanoate metabolism
